Metabolic pathways - Cycloclasticus zancles (part 6 of 7)
KEGG pathway cza01100
Organism: Cycloclasticus zancles (Prokaryotes > Bacteria > other Gammaproteobacteria > Cycloclasticus)
Projected from a reference pathway through KEGG orthologs, so not all of it need apply to this organism.

Further reactions
Pyruvate <=> D-Alanine. D-Alanine + 2-Oxoglutarate <=> Pyruvate + D-Glutamate (R01148, EC 2.6.1.21). Catalysed by D-alanine transaminase: ala.
D-Alanine <=> D-Alanyl-D-alanine. ATP + 2 D-Alanine <=> ADP + Orthophosphate + D-Alanyl-D-alanine (R01150, EC 6.3.2.4). Catalysed by D-alanine-D-alanine ligase: ddl (CYCME_2280).
Pyruvate <=> D-Alanine. D-Amino acid + Pyruvate <=> 2-Oxo acid + D-Alanine (R01344, EC 2.6.1.21). Catalysed by D-alanine transaminase: ala.
Pyruvate <=> Acetate. Pyruvate + Ubiquinone + H2O <=> Acetate + Ubiquinol + CO2 (R03145, EC 1.2.5.1). Catalysed by pyruvate dehydrogenase (quinone): CYCME_0571.
3-Sulfinylpyruvate <=> 3-Sulfino-L-alanine. 3-Sulfino-L-alanine + 2-Oxoglutarate <=> 3-Sulfinylpyruvate + L-Glutamate (R02619, EC 2.6.1.1). Catalysed by aspartate aminotransferase: aspC2.
L-Cysteine + [Enzyme]-cysteine <=> [Enzyme]-S-sulfanylcysteine. [Enzyme]-cysteine + L-Cysteine <=> [Enzyme]-S-sulfanylcysteine + L-Alanine (R07460, EC 2.8.1.7). Catalysed by cysteine desulfurase: iscS (CYCME_1167).
Mercaptopyruvate <=> L-Cysteine. L-Cysteine + 2-Oxoglutarate <=> Mercaptopyruvate + Glutamate (R00896, EC 2.6.1.1). Catalysed by aspartate aminotransferase: aspC2.
Phosphoenolpyruvate <=> Pyruvate. Nucleoside triphosphate + Pyruvate <=> NDP + Phosphoenolpyruvate (R02320, EC 2.7.1.40). Catalysed by pyruvate kinase: pykA.
Oxaloacetate <=> L-Aspartate. L-Aspartate + H2O + Oxygen <=> Oxaloacetate + Ammonia + Hydrogen peroxide (R00357, EC 1.4.3.16). Catalysed by L-aspartate oxidase: nadB.
Oxaloacetate <=> Pyruvate. Oxaloacetate + 2 Sodium cation <=> Pyruvate + CO2 + 2 Sodium cation (R12212, EC 7.2.4.2). Catalysed by oxaloacetate decarboxylase (Na+ extruding) subunit alpha: oadA (CYCME_1870); oxaloacetate decarboxylase (Na+ extruding) subunit gamma: oadG (CYCME_1871); carboxybiotin decarboxylase: oadB (CYCME_1869).
2-Oxoglutarate <=> Succinyl-CoA. 2-Oxoglutarate + CoA + NAD+ <=> Succinyl-CoA + CO2 + NADH + H+ (R08549, EC 1.2.1.105). Catalysed by 2-oxoglutarate dehydrogenase E1 component: sucA; dihydrolipoyl dehydrogenase: CYCME_0534, lpdA; 2-oxoglutarate dehydrogenase E2 component (dihydrolipoamide succinyltransferase): sucB.
5'-Methylthioadenosine <=> 5'-S-Methyl-5'-thioinosine. 5'-Methylthioadenosine + H2O <=> 5'-S-Methyl-5'-thioinosine + Ammonia (R09660, EC 3.5.4.31). Catalysed by 5-methylthioadenosine/S-adenosylhomocysteine deaminase: CYCME_1172.
5'-S-Methyl-5'-thioinosine <=> S-Methyl-5-thio-D-ribose 1-phosphate. 5'-S-Methyl-5'-thioinosine + Orthophosphate <=> Hypoxanthine + S-Methyl-5-thio-D-ribose 1-phosphate (R09668, EC 2.4.2.44). Catalysed by 5'-methylthioinosine phosphorylase: CYCME_1746.
Succinate semialdehyde <=> 2,4-Dihydroxyhept-2-enedioate. Succinate semialdehyde + Pyruvate <=> 2,4-Dihydroxyhept-2-enedioate (R01647, EC 4.1.2.52). Catalysed by 4-hydroxy-2-oxoheptanedioate aldolase: CYCME_0666.
2-Hydroxy-2,4-pentadienoate <=> 2-Hydroxy-6-oxonona-2,4-diene-1,9-dioate. 2-Hydroxy-2,4-pentadienoate + Succinate <=> 2-Hydroxy-6-oxonona-2,4-diene-1,9-dioate + H2O (R02603, EC 3.7.1.14). Catalysed by 2-hydroxy-6-oxonona-2,4-dienedioate hydrolase: CYCME_1830.
2-Hydroxy-2,4-pentadienoate <=> 2-Hydroxy-6-oxoocta-2,4,7-trienoate. 2-Hydroxy-6-oxoocta-2,4,7-trienoate + H2O <=> 2-Hydroxy-2,4-pentadienoate + Acrylic acid (R05362, EC 3.7.1.9). Catalysed by 2-hydroxymuconate-semialdehyde hydrolase: CYCME_0226, CYCME_0664, CYCME_2092.
2-Hydroxy-6-oxoocta-2,4,7-trienoate <=> 3-Vinylcatechol. 3-Vinylcatechol + Oxygen <=> 2-Hydroxy-6-oxoocta-2,4,7-trienoate (R05404, EC 1.13.11.2). Catalysed by catechol 2,3-dioxygenase: xylE, xylE2.
2-Hydroxy-6-oxo-octa-2,4-dienoate <=> 3-Ethylcatechol. 3-Ethylcatechol + Oxygen <=> 2-Hydroxy-6-oxo-octa-2,4-dienoate + H+ (R05416, EC 1.13.11.-). Catalysed by 2,3-dihydroxyethylbenzene 1,2-dioxygenase: CYCME_1678.
cis-1,2-Dihydro-3-ethylcatechol <=> Ethylbenzene. Ethylbenzene + Oxygen + NADH + H+ <=> cis-1,2-Dihydro-3-ethylcatechol + NAD+ (R05440, EC 1.14.12.-). Catalysed by ethylbenzene dioxygenase subunit alpha: CYCME_0248, CYCME_1676, CYCME_1831, CYCME_2562; ethylbenzene dioxygenase subunit beta: CYCME_0249, CYCME_0368, CYCME_1622, CYCME_1677, CYCME_1832, CYCME_2561; ethylbenzene dioxygenase ferredoxin component: CYCME_2537.
2-Methylpropanoyl-CoA <=> 2-Methylprop-2-enoyl-CoA. 2-Methylpropanoyl-CoA + Acceptor <=> 2-Methylprop-2-enoyl-CoA + Reduced acceptor (R02661, EC 1.3.8.7). Catalysed by acyl-CoA dehydrogenase: CYCME_1180, CYCME_1182, CYCME_1199, CYCME_1241.
(9Z,12Z,15Z)-Octadecatrienoic acid <=> Phosphatidylcholine. Phosphatidylcholine + H2O <=> 1-Acyl-sn-glycero-3-phosphocholine + (9Z,12Z,15Z)-Octadecatrienoic acid (R07859, EC 3.1.1.4). Catalysed by phospholipase A1/A2: CYCME_0257.
(9Z,12Z,15Z)-Octadecatrienoic acid <=> Phosphatidylcholine. Phosphatidylcholine + H2O <=> 2-Acyl-sn-glycero-3-phosphocholine + (9Z,12Z,15Z)-Octadecatrienoic acid (R07860, EC 3.1.1.32). Catalysed by phospholipase A1/A2: CYCME_0257.
D-Phenylalanine <=> Phenylpyruvate. D-Phenylalanine + 2-Oxoglutarate <=> Phenylpyruvate + D-Glutamate (R01582, EC 2.6.1.21). Catalysed by D-alanine transaminase: ala.
L-Phenylalanine <=> 2-Phenylacetamide. L-Phenylalanine + Oxygen <=> 2-Phenylacetamide + CO2 (R00698, EC 1.11.1.21). Catalysed by catalase-peroxidase: CYCME_0128.
L-Phenylalanine <=> Phenethylamine. L-Phenylalanine <=> Phenethylamine + CO2 (R00699, EC 4.1.1.28). Catalysed by aromatic-L-amino-acid/L-tryptophan decarboxylase: CYCME_0844.
(S)-4-Hydroxymandelate <=> 4-Hydroxyphenylglyoxylate. (S)-4-Hydroxymandelate + Oxygen <=> 4-Hydroxyphenylglyoxylate + Hydrogen peroxide (R06633, EC 1.1.3.46). Catalysed by 4-hydroxymandelate oxidase: CYCME_2304.
4-Hydroxyphenylacetate <=> 3,4-Dihydroxyphenylacetate. 4-Hydroxyphenylacetate + Oxygen + NADH + H+ <=> 3,4-Dihydroxyphenylacetate + NAD+ + H2O (R02698, EC 1.14.14.9). Catalysed by 4-hydroxyphenylacetate 3-monooxygenase: hpaB (CYCME_2117).
4-Hydroxy-3-methoxy-benzaldehyde <=> Vanillate. 4-Hydroxy-3-methoxy-benzaldehyde + NAD+ + H2O <=> Vanillate + NADH + H+ (R05699, EC 1.2.1.67). Catalysed by vanillin dehydrogenase: CYCME_2136, CYCME_2137.
4-Coumaryl alcohol <=> p-Hydroxyphenyl lignin (R04007, EC 1.11.1.21). Catalysed by catalase-peroxidase: CYCME_0128.
Coniferyl alcohol <=> Guaiacyl lignin (R02596, EC 1.11.1.21). Catalysed by catalase-peroxidase: CYCME_0128.
Sinapyl alcohol <=> Syringyl lignin (R03919, EC 1.11.1.21). Catalysed by catalase-peroxidase: CYCME_0128.
Itaconate <=> Itaconyl-CoA. ATP + Itaconate + CoA <=> ADP + Orthophosphate + Itaconyl-CoA (R02404, EC 6.2.1.5). Catalysed by succinyl-CoA synthetase alpha subunit: sucD; succinyl-CoA synthetase beta subunit: sucC.
D-Fructose 6-phosphate <=> D-Fructose 1,6-bisphosphate. Diphosphate + D-Fructose 6-phosphate <=> Orthophosphate + D-Fructose 1,6-bisphosphate (R00764, EC 2.7.1.90). Catalysed by ATP-dependent phosphofructokinase / diphosphate-dependent phosphofructokinase: CYCME_0393.
GTP <=> GMP. GTP + H2O <=> GMP + Diphosphate (R00426, EC 3.6.1.9). Catalysed by nucleoside triphosphate diphosphatase: mazG.
GTP <=> Guanosine 3'-diphosphate 5'-triphosphate. ATP + GTP <=> AMP + Guanosine 3'-diphosphate 5'-triphosphate (R00429, EC 2.7.6.5). Catalysed by GTP diphosphokinase / guanosine-3',5'-bis(diphosphate) 3'-diphosphatase: CYCME_0623.
Guanosine 3'-diphosphate 5'-triphosphate <=> Guanosine 3',5'-bis(diphosphate). Guanosine 3'-diphosphate 5'-triphosphate + H2O <=> Guanosine 3',5'-bis(diphosphate) + Orthophosphate (R03409, EC 3.6.1.11, 3.6.1.40). Catalysed by exopolyphosphatase / guanosine-5'-triphosphate,3'-diphosphate pyrophosphatase: CYCME_0857.
Guanosine 3',5'-bis(diphosphate) <=> GDP. Guanosine 3',5'-bis(diphosphate) + H2O <=> GDP + Diphosphate (R00336, EC 3.1.7.2). Catalysed by GTP diphosphokinase / guanosine-3',5'-bis(diphosphate) 3'-diphosphatase: CYCME_0623.
GDP <=> GTP. GTP + Pyruvate <=> GDP + Phosphoenolpyruvate (R00430, EC 2.7.1.40). Catalysed by pyruvate kinase: pykA.
GTP <=> 3',5'-Cyclic GMP. GTP <=> 3',5'-Cyclic GMP + Diphosphate (R00434, EC 4.6.1.1). Catalysed by adenylate cyclase, class 1: CYCME_0347.
Guanine <=> GMP. GMP + Diphosphate <=> Guanine + 5-Phospho-alpha-D-ribose 1-diphosphate (R01229, EC 2.4.2.8). Catalysed by hypoxanthine phosphoribosyltransferase: hpt (CYCME_1747).
Xanthine <=> Xanthosine 5'-phosphate. Xanthosine 5'-phosphate + Diphosphate <=> Xanthine + 5-Phospho-alpha-D-ribose 1-diphosphate (R02142, EC 2.4.2.8). Catalysed by hypoxanthine phosphoribosyltransferase: hpt.
Xanthosine 5'-phosphate <=> Xanthosine. Xanthosine 5'-phosphate + H2O <=> Xanthosine + Orthophosphate (R02719, EC 3.1.3.5). Catalysed by 5'-nucleotidase: surE; 5'/3'-nucleotidase: surE2.
Xanthosine <=> Xanthine. Xanthosine + Orthophosphate <=> Xanthine + alpha-D-Ribose 1-phosphate (R02297, EC 2.4.2.1). Catalysed by purine/pyrimidine-nucleoside phosphorylase: CYCME_1853.
dGTP <=> dGMP. dGTP + H2O <=> dGMP + Diphosphate (R01855, EC 3.6.1.-). Catalysed by XTP/dITP diphosphohydrolase: CYCME_0617.
Deoxyguanosine <=> dGMP. dGMP + H2O <=> Deoxyguanosine + Orthophosphate (R01968, EC 3.1.3.5). Catalysed by 5'-nucleotidase: surE; 5'/3'-nucleotidase: surE2.
Dihydrofolate <=> Folate. Dihydrofolate + NAD+ <=> Folate + NADH + H+ (R02235, EC 1.5.1.3). Catalysed by dihydrofolate reductase: dfrA.
Folate <=> Tetrahydrofolate. Tetrahydrofolate + 2 NAD+ <=> Folate + 2 NADH + 2 H+ (R00937, EC 1.5.1.3). Catalysed by dihydrofolate reductase: dfrA.
Tetrahydrofolate <=> 10-Formyltetrahydrofolate. 10-Formyltetrahydrofolate + H2O <=> Formate + Tetrahydrofolate (R00944, EC 3.5.1.10). Catalysed by formyltetrahydrofolate deformylase: purU (CYCME_0561).
Folinic acid <=> 5,10-Methenyltetrahydrofolate. ATP + Folinic acid + H+ <=> ADP + Orthophosphate + 5,10-Methenyltetrahydrofolate (R02301, EC 6.3.3.2). Catalysed by 5-formyltetrahydrofolate cyclo-ligase: CYCME_0472.
Tetrahydrofolate <=> 10-Formyltetrahydrofolate. L-Methionyl-tRNA + 10-Formyltetrahydrofolate <=> Tetrahydrofolate + N-Formylmethionyl-tRNA (R03940, EC 2.1.2.9). Catalysed by methionyl-tRNA formyltransferase: CYCME_0319.
Tetrahydrofolate <=> 5,10-Methenyltetrahydrofolate. 5'-Phosphoribosylglycinamide + 5,10-Methenyltetrahydrofolate + H2O <=> 5'-Phosphoribosyl-N-formylglycinamide + Tetrahydrofolate (R04326, EC 2.1.2.2). Catalysed by phosphoribosylglycinamide formyltransferase 1: purN.
Folate <=> Tetrahydrofolate. Tetrahydrofolate + 2 NADP+ <=> Folate + 2 NADPH + 2 H+ (R00940, EC 1.5.1.3). Catalysed by dihydrofolate reductase: dfrA.
Dihydrofolate <=> Folate. Dihydrofolate + NADP+ <=> Folate + NADPH + H+ (R02236, EC 1.5.1.3). Catalysed by dihydrofolate reductase: dfrA.
L-Methionine <=> Methanethiol. O-Acetyl-L-homoserine + Methanethiol <=> L-Methionine + Acetate (R00651, EC 2.5.1.49). Catalysed by O-acetylhomoserine (thiol)-lyase: CYCME_0290.
P1,P4-Bis(5'-adenosyl)tetraphosphate <=> ADP. P1,P4-Bis(5'-adenosyl)tetraphosphate + H2O <=> 2 ADP (R00125, EC 3.6.1.41). Catalysed by bis(5'-nucleosyl)-tetraphosphatase (symmetrical): apaH (CYCME_0576).
AMP <=> Adenosine. ATP + Adenosine <=> ADP + AMP (R00185, EC 2.7.1.20). Catalysed by adenosine kinase: CYCME_0486.
Adenosine <=> Adenine. Adenosine + Orthophosphate <=> Adenine + alpha-D-Ribose 1-phosphate (R01561, EC 2.4.2.1). Catalysed by purine-nucleoside/S-methyl-5'-thioadenosine phosphorylase / adenosine deaminase: CYCME_2366; purine/pyrimidine-nucleoside phosphorylase: CYCME_1853.
ATP <=> AMP. ATP + H2O <=> AMP + Diphosphate (R00087, EC 3.6.1.9). Catalysed by nucleoside triphosphate diphosphatase: mazG.
ATP <=> 3',5'-Cyclic AMP. ATP <=> 3',5'-Cyclic AMP + Diphosphate (R00089, EC 4.6.1.1). Catalysed by adenylate cyclase, class 1: CYCME_0347.
3',5'-Cyclic AMP <=> AMP. 3',5'-Cyclic AMP + H2O <=> AMP (R00191, EC 3.1.4.53). Catalysed by 3',5'-cyclic-AMP phosphodiesterase: CYCME_2390.
dATP <=> dADP. dATP + Pyruvate <=> dADP + Phosphoenolpyruvate (R01138, EC 2.7.1.40). Catalysed by pyruvate kinase: pykA.
dADP <=> dAMP. ATP + dAMP <=> ADP + dADP (R01547, EC 2.7.4.3). Catalysed by adenylate kinase: adk.
dAMP <=> Deoxyadenosine. dAMP + H2O <=> Deoxyadenosine + Orthophosphate (R02088, EC 3.1.3.5). Catalysed by 5'-nucleotidase: surE; 5'/3'-nucleotidase: surE2.
Methanesulfonic acid <=> Sulfite. Methanesulfonic acid + NADH + H+ + Oxygen <=> Formaldehyde + NAD+ + Sulfite + H2O (R09513, EC 1.14.13.111). Catalysed by toluene monooxygenase system ferredoxin subunit: CYCME_2096; toluene monooxygenase electron transfer component: CYCME_2538.
Methanethiol <=> Dimethyl sulfide. S-Adenosyl-L-methionine + Methanethiol <=> S-Adenosyl-L-homocysteine + Dimethyl sulfide (R11546, EC 2.1.1.334). Catalysed by methanethiol S-methyltransferase: CYCME_0261.
Cob(I)yrinate a,c diamide <=> Adenosyl cobyrinate a,c diamide. Cob(I)yrinate a,c diamide + ATP <=> Adenosyl cobyrinate a,c diamide + Triphosphate (R05220, EC 2.5.1.17). Catalysed by cob(I)alamin adenosyltransferase: cobO.
IMP <=> Hypoxanthine. IMP + Diphosphate <=> Hypoxanthine + 5-Phospho-alpha-D-ribose 1-diphosphate (R01132, EC 2.4.2.8). Catalysed by hypoxanthine phosphoribosyltransferase: hpt.
Dimethylallyl diphosphate <=> tRNA containing 6-isopentenyladenosine. Dimethylallyl diphosphate + tRNA adenine <=> Diphosphate + tRNA containing 6-isopentenyladenosine (R01122, EC 2.5.1.75). Catalysed by tRNA dimethylallyltransferase: miaA (CYCME_0906).
D-Fructose 1-phosphate <=> Glycerone phosphate. D-Fructose 1-phosphate <=> Glycerone phosphate + D-Glyceraldehyde (R02568, EC 4.1.2.13). Catalysed by fructose-bisphosphate aldolase, class II: fbaA.
CTP <=> CMP. CTP + H2O <=> CMP + Diphosphate (R00515, EC 3.6.1.9, 3.6.1.-). Catalysed by nucleoside triphosphate diphosphatase: mazG; nucleoside triphosphate pyrophosphatase: CYCME_0805.
CMP <=> Cytidine. CMP + H2O <=> Cytidine + Orthophosphate (R00511, EC 3.1.3.5). Catalysed by 5'-nucleotidase: surE; 5'/3'-nucleotidase: surE2.
Cytidine <=> Cytosine. Cytidine + Orthophosphate <=> Cytosine + alpha-D-Ribose 1-phosphate (R02296, EC 2.4.2.2). Catalysed by purine/pyrimidine-nucleoside phosphorylase: CYCME_1853.
CDP <=> CMP. ATP + CMP <=> ADP + CDP (R00512, EC 2.7.4.25). Catalysed by CMP/dCMP kinase: CYCME_1907.
dCTP <=> dUTP. dCTP + H2O <=> dUTP + Ammonia (R02325, EC 3.5.4.13). Catalysed by dCTP deaminase: dcd (CYCME_0166).
dUDP <=> dUMP. ATP + dUMP <=> ADP + dUDP (R02098, EC 2.7.4.9). Catalysed by dTMP kinase: tmk.
Glutaconyl-1-CoA <=> Crotonoyl-CoA. Glutaconyl-1-CoA <=> Crotonoyl-CoA + CO2 (R03028, EC 1.3.8.6, 7.2.4.5). Catalysed by carboxybiotin decarboxylase: oadB.
D-Lysine <=> 6-Amino-2-oxohexanoate. D-Lysine + 2-Oxo acid <=> 6-Amino-2-oxohexanoate + D-Amino acid (R02851, EC 2.6.1.21). Catalysed by D-alanine transaminase: ala.
L-Serine <=> 5,10-Methylenetetrahydromethanopterin. L-Serine + 5,6,7,8-Tetrahydromethanopterin <=> 5,10-Methylenetetrahydromethanopterin + Glycine + H2O (R09099, EC 2.1.2.1). Catalysed by glycine hydroxymethyltransferase: glyA.
N-Acetyl-D-glucosamine <=> N-Acetyl-alpha-D-glucosamine 1-phosphate. N-Acetyl-D-glucosamine + ATP <=> N-Acetyl-alpha-D-glucosamine 1-phosphate + ADP (R08968, EC 2.7.1.162, 2.7.1.-). Catalysed by N-acetylmuramate 1-kinase: CYCME_0698.
Chitobiose <=> N-Acetyl-D-glucosamine. Chitobiose + H2O <=> 2 N-Acetyl-D-glucosamine (R00022, EC 3.2.1.52). Catalysed by beta-N-acetylhexosaminidase: CYCME_1748.
Uroporphyrinogen I <=> Coproporphyrinogen I. Uroporphyrinogen I <=> Coproporphyrinogen I + 4 CO2 (R04972, EC 4.1.1.37). Catalysed by uroporphyrinogen decarboxylase: CYCME_0065.
Heme <=> Heme O. Heme + H2O + trans,trans-Farnesyl diphosphate <=> Heme O + Diphosphate (R07411, EC 2.5.1.141). Catalysed by heme o synthase: CYCME_0641.
Heme O <=> Heme A. Heme O + H2O + 2 Acceptor <=> Heme A + 2 Reduced acceptor (R07412, EC 1.17.99.9). Catalysed by heme a synthase: CYCME_0640.
Hydroxyproline <=> L-1-Pyrroline-3-hydroxy-5-carboxylate. Hydroxyproline + NAD+ <=> L-1-Pyrroline-3-hydroxy-5-carboxylate + NADH + H+ (R03291, EC 1.5.1.2). Catalysed by pyrroline-5-carboxylate reductase: proC.
Hydroxyproline <=> L-1-Pyrroline-3-hydroxy-5-carboxylate. Hydroxyproline + NADP+ <=> L-1-Pyrroline-3-hydroxy-5-carboxylate + NADPH + H+ (R03293, EC 1.5.1.2). Catalysed by pyrroline-5-carboxylate reductase: proC.
alpha-D-Ribose 1-phosphate <=> D-Ribose 5-phosphate (R01057, EC 5.4.2.2). Catalysed by phosphomannomutase / phosphoglucomutase: CYCME_0529.
UMP <=> UTP. UTP + H2O <=> UMP + Diphosphate (R00662, EC 3.6.1.9, 3.6.1.-). Catalysed by nucleoside triphosphate diphosphatase: mazG; nucleoside triphosphate pyrophosphatase: CYCME_0805.
UMP <=> Uridine. UMP + H2O <=> Uridine + Orthophosphate (R00963, EC 3.1.3.5). Catalysed by 5'-nucleotidase: surE; 5'/3'-nucleotidase: surE2.
UMP <=> Uracil. UMP + Diphosphate <=> Uracil + 5-Phospho-alpha-D-ribose 1-diphosphate (R00966, EC 2.4.2.9). Catalysed by pyrimidine operon attenuation protein / uracil phosphoribosyltransferase: CYCME_0273.
Thiamin diphosphate <=> Thiamin monophosphate. Thiamin diphosphate + H2O <=> Thiamin monophosphate + Orthophosphate (R00615, EC 3.6.1.-). Catalysed by ribosome biogenesis GTPase / thiamine phosphate phosphatase: CYCME_0898.
Thiamin diphosphate <=> Thiamin triphosphate. Thiamin diphosphate + ADP <=> Thiamin triphosphate + AMP (R11319, EC 2.7.4.3). Catalysed by adenylate kinase: adk.
Inositol 1-phosphate <=> myo-Inositol. Inositol 1-phosphate + H2O <=> myo-Inositol + Orthophosphate (R01185, EC 3.1.3.25). Catalysed by myo-inositol-1(or 4)-monophosphatase: suhB.
Menaquinone <=> Menaquinol. Menaquinone + H+ + NADH <=> Menaquinol + NAD+ (R02964, EC 1.6.5.2). Catalysed by NAD(P)H dehydrogenase (quinone): wrbA (CYCME_0178).
4-Hydroxybenzaldehyde <=> 4-Cresol. 4-Cresol + 4 Oxidized azurin + H2O <=> 4-Hydroxybenzaldehyde + 4 Reduced azurin + 4 H+ (R02675, EC 1.17.9.1). Catalysed by 4-cresol dehydrogenase (hydroxylating) flavoprotein subunit: CYCME_2131, CYCME_2135.
2-Polyprenyl-6-methoxyphenol <=> 2-Polyprenyl-6-methoxy-1,4-benzoquinone. 2-Polyprenyl-6-methoxyphenol + Oxygen <=> 2-Polyprenyl-6-methoxy-1,4-benzoquinone + H2O (R08773, EC 1.14.13.-). Catalysed by 2-octaprenyl-6-methoxyphenol hydroxylase: CYCME_0477.
2-Polyprenyl-6-methoxy-1,4-benzoquinone <=> 2-Polyprenyl-3-methyl-6-methoxy-1,4-benzoquinone. 2-Polyprenyl-6-methoxy-1,4-benzoquinone + S-Adenosyl-L-methionine <=> 2-Polyprenyl-3-methyl-6-methoxy-1,4-benzoquinone + S-Adenosyl-L-homocysteine (R08774). Catalysed by demethylmenaquinone methyltransferase / 2-methoxy-6-polyprenyl-1,4-benzoquinol methylase: CYCME_0362.
2-Polyprenyl-3-methyl-6-methoxy-1,4-benzoquinone <=> 2-Polyprenyl-3-methyl-5-hydroxy-6-methoxy-1,4-benzoquinone. 2-Polyprenyl-3-methyl-6-methoxy-1,4-benzoquinone + Reduced acceptor + Oxygen <=> 2-Polyprenyl-3-methyl-5-hydroxy-6-methoxy-1,4-benzoquinone + Acceptor + H2O (R08775, EC 1.14.13.-). Catalysed by 3-demethoxyubiquinol 3-hydroxylase: CYCME_0431.
Links Ubiquinol and Ubiquinone. 2 Ubiquinol + Oxygen + 4 H+ <=> 2 Ubiquinone + 2 H2O + 4 H+ (R11325, EC 7.1.1.7). Catalysed by cytochrome bd ubiquinol oxidase subunit I: CYCME_2297; cytochrome bd ubiquinol oxidase subunit II: CYCME_2296.
Carboxynorspermidine <=> Norspermidine. Carboxynorspermidine <=> Norspermidine + CO2 (R09082, EC 4.1.1.96). Catalysed by carboxynorspermidine decarboxylase: CYCME_0979.
meso-2,6-Diaminoheptanedioate <=> UDP-N-acetylmuramoyl-L-alanyl-gamma-D-glutamyl-meso-2,6-diaminopimelate. ATP + UDP-N-acetylmuramoyl-L-alanyl-D-glutamate + meso-2,6-Diaminoheptanedioate <=> ADP + Orthophosphate + UDP-N-acetylmuramoyl-L-alanyl-gamma-D-glutamyl-meso-2,6-diaminopimelate (R02788, EC 6.3.2.13). Catalysed by UDP-N-acetylmuramoyl-L-alanyl-D-glutamate--2,6-diaminopimelate ligase: murE (CYCME_2288).
UDP-N-acetylmuramoyl-L-alanyl-gamma-D-glutamyl-meso-2,6-diaminopimelate <=> UDP-N-acetylmuramoyl-L-alanyl-D-glutamyl-6-carboxy-L-lysyl-D-alanyl-D-alanine. ATP + UDP-N-acetylmuramoyl-L-alanyl-gamma-D-glutamyl-meso-2,6-diaminopimelate + D-Alanyl-D-alanine <=> ADP + Orthophosphate + UDP-N-acetylmuramoyl-L-alanyl-D-glutamyl-6-carboxy-L-lysyl-D-alanyl-D-alanine (R04617, EC 6.3.2.10). Catalysed by UDP-N-acetylmuramoyl-tripeptide--D-alanyl-D-alanine ligase: murF (CYCME_2287).
UDP-N-acetylmuramoyl-L-alanyl-D-glutamyl-6-carboxy-L-lysyl-D-alanyl-D-alanine <=> Undecaprenyl-diphospho-N-acetylmuramoyl-L-alanyl-D-glutamyl-meso-2,6-diaminopimeloyl-D-alanyl-D-alanine. UDP-N-acetylmuramoyl-L-alanyl-D-glutamyl-6-carboxy-L-lysyl-D-alanyl-D-alanine + di-trans,poly-cis-Undecaprenyl phosphate <=> UMP + Undecaprenyl-diphospho-N-acetylmuramoyl-L-alanyl-D-glutamyl-meso-2,6-diaminopimeloyl-D-alanyl-D-alanine (R05630, EC 2.7.8.13). Catalysed by phospho-N-acetylmuramoyl-pentapeptide-transferase: mraY (CYCME_2286).
Undecaprenyl-diphospho-N-acetylmuramoyl-L-alanyl-D-glutamyl-meso-2,6-diaminopimeloyl-D-alanyl-D-alanine <=> Undecaprenyl-diphospho-N-acetylmuramoyl-(N-acetylglucosamine)-L-alanyl-D-glutamyl-meso-2,6-diaminopimeloyl-D-alanyl-D-alanine. Undecaprenyl-diphospho-N-acetylmuramoyl-L-alanyl-D-glutamyl-meso-2,6-diaminopimeloyl-D-alanyl-D-alanine + UDP-N-acetyl-alpha-D-glucosamine <=> Undecaprenyl-diphospho-N-acetylmuramoyl-(N-acetylglucosamine)-L-alanyl-D-glutamyl-meso-2,6-diaminopimeloyl-D-alanyl-D-alanine + UDP (R05032, EC 2.4.1.227). Catalysed by UDP-N-acetylglucosamine--N-acetylmuramyl-(pentapeptide) pyrophosphoryl-undecaprenol N-acetylglucosamine transferase: murG (CYCME_2283).
UDP-glucose <=> D-Glucose 1-phosphate. UDP-glucose + H2O <=> UMP + D-Glucose 1-phosphate (R00287, EC 3.6.1.9). Catalysed by nucleoside triphosphate diphosphatase: mazG.
O-Succinyl-L-homoserine <=> L-Homocysteine. O-Succinyl-L-homoserine + Hydrogen sulfide <=> L-Homocysteine + Succinate (R01288, EC 2.5.1.-). Catalysed by O-succinylhomoserine sulfhydrylase: metZ (CYCME_1509).
Toluate <=> cis-1,2-Dihydroxy-4-methylcyclohexa-3,5-diene-1-carboxylate. Toluate + Oxygen + NADPH + H+ <=> cis-1,2-Dihydroxy-4-methylcyclohexa-3,5-diene-1-carboxylate + NADP+ (R05291, EC 1.14.12.-). Catalysed by benzoate/toluate 1,2-dioxygenase subunit alpha: CYCME_1636, CYCME_2119; benzoate/toluate 1,2-dioxygenase subunit beta: CYCME_0229, CYCME_1635, CYCME_2118.
cis-1,2-Dihydroxy-4-methylcyclohexa-3,5-diene-1-carboxylate <=> 4-Methylcatechol. cis-1,2-Dihydroxy-4-methylcyclohexa-3,5-diene-1-carboxylate + NADP+ <=> 4-Methylcatechol + CO2 + NADPH + H+ (R05293, EC 1.3.1.67). Catalysed by dihydroxycyclohexadiene carboxylate dehydrogenase: benD.
3-Hydroxyanthranilate <=> Cinnavalininate. 2 3-Hydroxyanthranilate + 4 Oxygen <=> Cinnavalininate + 2 Superoxide + 2 Hydrogen peroxide + 2 H+ (R02670, EC 1.11.1.21). Catalysed by catalase-peroxidase: CYCME_0128.
Nicotinate D-ribonucleotide <=> Deamino-NAD+. Deamino-NAD+ + H2O <=> AMP + Nicotinate D-ribonucleotide (R03004, EC 3.6.1.9). Catalysed by nucleoside triphosphate diphosphatase: mazG.
Nicotinate D-ribonucleotide <=> Nicotinate D-ribonucleoside. Nicotinate D-ribonucleotide + H2O <=> Nicotinate D-ribonucleoside + Orthophosphate (R03346, EC 3.1.3.5). Catalysed by 5'-nucleotidase: surE; 5'/3'-nucleotidase: surE2.
NAD+ <=> NADP+. ATP + NAD+ <=> ADP + NADP+ (R00104, EC 2.7.1.23). Catalysed by NAD+ kinase: ppnK (CYCME_1002).
NAD+ <=> NADP+. NADPH + NAD+ <=> NADP+ + NADH (R00112, EC 1.6.1.1). Catalysed by NAD(P) transhydrogenase: CYCME_1496.
NAD+ <=> Nicotinamide. NAD+ + Histone N6-acetyl-L-lysine + H2O <=> Nicotinamide + Histone-L-lysine + O-Acetyl-ADP-ribose + H+ (R10633, EC 2.3.1.286). Catalysed by NAD-dependent protein deacetylase/lipoamidase: CYCME_0389.
NAD+ <=> Nicotinamide. NAD+ + Protein N6-acetyl-L-lysine + H2O <=> Nicotinamide + Protein lysine + O-Acetyl-ADP-ribose + H+ (R10634, EC 2.3.1.286). Catalysed by NAD-dependent protein deacetylase/lipoamidase: CYCME_0389.
dGDP <=> dGTP. dGTP + Pyruvate <=> dGDP + Phosphoenolpyruvate (R01858, EC 2.7.1.40). Catalysed by pyruvate kinase: pykA.
dGDP <=> dGMP. ATP + dGMP <=> ADP + dGDP (R02090, EC 2.7.4.8). Catalysed by guanylate kinase: gmk.
dCDP <=> dCMP. ATP + dCMP <=> ADP + dCDP (R01665, EC 2.7.4.25). Catalysed by CMP/dCMP kinase: CYCME_1907.
L-Alanine <=> Pyruvate. L-Alanine + NAD+ + H2O <=> Pyruvate + Ammonia + NADH + H+ (R00396, EC 1.4.1.1). Catalysed by alanine dehydrogenase: ald (CYCME_1269).
L-Alanine <=> D-Alanine (R00401, EC 5.1.1.1). Catalysed by alanine racemase: alr (CYCME_1884).
(1R,6S)-1,6-Dihydroxycyclohexa-2,4-diene-1-carboxylate <=> Benzoate. Benzoate + NADPH + H+ + Oxygen <=> (1R,6S)-1,6-Dihydroxycyclohexa-2,4-diene-1-carboxylate + NADP+ (R05622, EC 1.14.12.10). Catalysed by benzoate/toluate 1,2-dioxygenase subunit alpha: CYCME_1636, CYCME_2119; benzoate/toluate 1,2-dioxygenase subunit beta: CYCME_0229, CYCME_1635, CYCME_2118.
2,3-Dihydroxytoluene <=> 2-Hydroxy-6-keto-2,4-heptadienoate. 2,3-Dihydroxytoluene + Oxygen <=> 2-Hydroxy-6-keto-2,4-heptadienoate (R04089, EC 1.13.11.2). Catalysed by catechol 2,3-dioxygenase: xylE, xylE2.
Formate <=> CO2. Formate + NAD+ <=> H+ + CO2 + NADH (R00519, EC 1.17.1.9). Catalysed by formate dehydrogenase major subunit: fdhA (CYCME_1023); formate dehydrogenase beta subunit: CYCME_1024.
D-Arginine <=> 5-Guanidino-2-oxopentanoate. D-Arginine + 2-Oxo acid <=> 5-Guanidino-2-oxopentanoate + D-Amino acid (R02924, EC 2.6.1.21). Catalysed by D-alanine transaminase: ala.
Indole <=> L-Tryptophan. L-Serine + Indole <=> L-Tryptophan + H2O (R00674, EC 4.2.1.20). Catalysed by tryptophan synthase alpha chain: trpA; tryptophan synthase beta chain: trpB, trpB2.
O-Phospho-L-serine <=> L-Cysteine. O-Phospho-L-serine + Hydrogen sulfide <=> L-Cysteine + Orthophosphate (R07274, EC 2.5.1.47). Catalysed by cysteine synthase: cysK.
Thymine <=> Thymidine. Thymidine + Orthophosphate <=> Thymine + 2-Deoxy-D-ribose 1-phosphate (R01570, EC 2.4.2.2). Catalysed by purine/pyrimidine-nucleoside phosphorylase: CYCME_1853.
dTTP <=> dTMP. dTTP + H2O <=> dTMP + Diphosphate (R11323, EC 3.6.1.9, 3.6.1.-). Catalysed by nucleoside triphosphate diphosphatase: mazG; nucleoside triphosphate pyrophosphatase: CYCME_0805.
Thymidine <=> dTMP. dTMP + H2O <=> Thymidine + Orthophosphate (R01569, EC 3.1.3.5). Catalysed by 5'-nucleotidase: surE; 5'/3'-nucleotidase: surE2.
Toluene <=> o-Cresol. Toluene + Oxygen + NADH + H+ <=> o-Cresol + NAD+ + H2O (R03560, EC 1.14.13.243). Catalysed by phenol/toluene 2-monooxygenase (NADH) P3/A3: CYCME_2109; phenol/toluene 2-monooxygenase (NADH) P1/A1: CYCME_2111; phenol/toluene 2-monooxygenase (NADH) P2/A2: CYCME_2110; phenol/toluene 2-monooxygenase (NADH) P4/A4: CYCME_2108; phenol/toluene 2-monooxygenase (NADH) P5/A5: CYCME_2107; phenol/toluene 2-monooxygenase (NADH) P0/A0: CYCME_2112.
o-Cresol <=> 2,3-Dihydroxytoluene. o-Cresol + Oxygen + NADH + H+ <=> 2,3-Dihydroxytoluene + NAD+ + H2O (R03608, EC 1.14.13.243). Catalysed by phenol/toluene 2-monooxygenase (NADH) P3/A3: CYCME_2109; phenol/toluene 2-monooxygenase (NADH) P1/A1: CYCME_2111; phenol/toluene 2-monooxygenase (NADH) P2/A2: CYCME_2110; phenol/toluene 2-monooxygenase (NADH) P4/A4: CYCME_2108; phenol/toluene 2-monooxygenase (NADH) P5/A5: CYCME_2107; phenol/toluene 2-monooxygenase (NADH) P0/A0: CYCME_2112.
Toluene <=> 4-Cresol. Toluene + NADH + H+ + Oxygen <=> 4-Cresol + NAD+ + H2O (R05666, EC 1.14.13.236). Catalysed by toluene monooxygenase system protein A: CYCME_2098; toluene monooxygenase system protein B: CYCME_2097; toluene monooxygenase system ferredoxin subunit: CYCME_2096; toluene monooxygenase system protein D: CYCME_2095; toluene monooxygenase system protein E: CYCME_2094; toluene monooxygenase electron transfer component: CYCME_2538.
7,8-Diaminononanoate <=> 8-Amino-7-(carboxyamino)nonanoate. 7,8-Diaminononanoate + CO2 <=> 8-Amino-7-(carboxyamino)nonanoate (R12933, EC 6.3.3.3). Catalysed by dethiobiotin synthetase: bioD.
3-Hydroxypimeloyl-CoA <=> 3-Oxopimeloyl-CoA. 3-Hydroxypimeloyl-CoA + NAD+ <=> 3-Oxopimeloyl-CoA + NADH + H+ (R05305, EC 1.1.1.35). Catalysed by 3-hydroxyacyl-CoA dehydrogenase: CYCME_1900.
3-Oxopimeloyl-CoA <=> Glutaryl-CoA. 3-Oxopimeloyl-CoA + CoA <=> Glutaryl-CoA + Acetyl-CoA (R05586, EC 2.3.1.16). Catalysed by acetyl-CoA acyltransferase: CYCME_1222, CYCME_1899.
Biotin <=> Biotinyl-5'-AMP. ATP + Biotin <=> Diphosphate + Biotinyl-5'-AMP (R01074, EC 6.3.4.15). Catalysed by BirA family transcriptional regulator, biotin operon repressor / biotin---[acetyl-CoA-carboxylase] ligase: CYCME_2348.
Biotinyl-5'-AMP <=> Holo-[carboxylase]. Biotinyl-5'-AMP + Apo-[carboxylase] <=> AMP + Holo-[carboxylase] (R05145, EC 6.3.4.15). Catalysed by BirA family transcriptional regulator, biotin operon repressor / biotin---[acetyl-CoA-carboxylase] ligase: CYCME_2348.
Urea <=> HCO3-. Urea + 2 H2O <=> HCO3- + 2 Ammonia (R13420, EC 3.5.1.5). Catalysed by urease subunit alpha: ureC (CYCME_0014); urease subunit beta: ureB (CYCME_0013); urease subunit gamma: ureA (CYCME_0012).
